One subsystem of Genome-scale model of Yarrowia lipolytica W29 (yhong075-sketch/iyali26_gem), a genome-scale metabolic model of Yarrowia lipolytica: 13 reactions and 14 genes.

reaction | equation | compartment | EC | gene rule | PMID
5-aminolevulinate synthase | L-glycine + succinyl-CoA -> carbon dioxide + coenzyme A + 5-aminolevulinate | mitochondria | 2.3.1.37 | COBRAProtein62 | -
porphobilinogen synthase | 2 5-aminolevulinate -> 2 H2O + porphobilinogen | cytoplasm | 4.2.1.24 | YALI1_F27686g | -
hydroxymethylbilane synthase | H2O + 4 porphobilinogen -> 4 ammonium + preuroporphyrinogen + 8 H+_p+1 | cytoplasm | 2.5.1.61 | COBRAProtein436 | -
coproporphyrinogen oxidase (O2 required) | 4 H+_p+1 + oxygen + coproporphyrinogen III -> 2 H2O + 2 carbon dioxide + protoporphyrinogen | cytoplasm | 1.3.3.3 | YALI1_E35410g | -
sirohydrochlorin dehydrogenase | NAD + precorrin-2 + 7 H+_p+1 -> NADH + sirohydrochlorin | cytoplasm | 1.3.1.76 | COBRAProtein621 | -
sirohydrochlorin ferrochetalase | sirohydrochlorin + iron_Fe -> 3 H+_p+1 + siroheme | cytoplasm | 4.99.1.4 | COBRAProtein621 | -
uroporphyrinogen-III synthase | preuroporphyrinogen + 8 H+_p+1 -> H2O + uroporphyrinogen III | cytoplasm | 4.2.1.75 | YALI1_F13039g | -
uroporphyrinogen decarboxylase (uroporphyrinogen III) | uroporphyrinogen III -> 4 H+_p+1 + 4 carbon dioxide + coproporphyrinogen III | cytoplasm | 4.1.1.37 | YALI1_C02391g | -
uroporphyrinogen methyltransferase | 2 S-adenosyl-L-methionine + uroporphyrinogen III -> 9 H+_p+1 + 2 S-adenosyl-L-homocysteine + precorrin-2 | cytoplasm | 2.1.1.107 | COBRAProtein660 | -
protoporphyrinogen oxidase | 3 oxygen + 2 protoporphyrinogen -> 6 H2O + 2 protoporphyrin | mitochondria | 1.3.3.4 | YALI1_D30196g | -
ferrochelatase | iron_Fe + protoporphyrin -> 2 H+_p+1 + ferroheme b | mitochondria | 4.99.1.1, 4.98.1.1 | YALI1_F25924g | -
Heme O synthase | H2O + ferroheme b + farnesyl diphosphate + 5 H+_p+1 -> diphosphate + heme o | mitochondria | 2.5.1.-, 2.5.1.141 | COBRAProtein413 | -
heme O monooxygenase | NADH + oxygen + heme o -> H2O + NAD + heme a + 2 H+_p+1 | mitochondria | 1.18.1.6 | YALI1_B19490g and YALI1_F32002g and YALI1_B03314g | -

Genes: COBRAProtein62, YALI1_E35410g, YALI1_F25924g, YALI1_B19490g, YALI1_F32002g, YALI1_B03314g, COBRAProtein413, COBRAProtein436, YALI1_F27686g, YALI1_D30196g, COBRAProtein621, YALI1_C02391g, COBRAProtein660, YALI1_F13039g

Subsystem: Porphyrin and chlorophyll metabolism